Cholesterol metabolism in Homo sapiens
Subsystem of model_modified (SysBioChalmers/EnzymeConstrained_humanModels), a genome-scale metabolic model of Homo sapiens. It holds 48 reactions and 24 genes.

reaction | equation | compartment | EC | gene rule | PMID
HMR_1437 | acetoacetyl-CoA + acetyl-CoA + H2O -> CoA + H+ + HMG-CoA | cytosol | 2.3.3.10 | HMGCS1 | 7913309, 11087424, 11108725, 1358203, 7893153
HMR_1451 | (R)-5-diphosphomevalonate + ATP -> ADP + CO2 + isopentenyl-pPP + Pi | cytosol | 4.1.1.33 | MVD | 8626466, 11108725, 12121718, 12520181, 12736493, 12913254, 14972328, 15467276, 17180682, 9375384
HMR_1457 | dimethylallyl-PP + isopentenyl-pPP -> geranyl-PP + PPi | cytosol | 2.5.1.1, 2.5.1.10, 2.5.1.29 | GGPS1 or FDPS | 10026212, 9741684, 16684881, 11108725, 12121718, 17180682, 7295734, 8119922, 8188698
HMR_1460 | geranyl-PP + isopentenyl-pPP -> farnesyl-PP + PPi | cytosol | 2.5.1.1, 2.5.1.10, 2.5.1.29 | GGPS1 or FDPS | 10026212, 9741684, 16684881, 11108725, 12121718, 17180682, 7295734, 8119922, 8188698
HMR_1570 | H+ + NADPH + zymosterol -> cholestenol + NADP+ | cytosol | 1.3.1.72 | DHCR24 | 12162789, 9291139, 9638657
HMR_1577 | HMG-CoA -> acetoacetate + acetyl-CoA | mitochondria | 4.1.3.4 | HMGCL | 8440722, 164460
HMR_1576 | acetoacetate + ATP + CoA -> acetoacetyl-CoA + AMP + PPi | mitochondria | 6.2.1.16 | AACS | 4073493
HMR_3105 | acetoacetyl-CoA + CoA <-> 2 acetyl-CoA | peroxisome | 2.3.1.9 | ACAT2 | 10064897, 10806397, 1121274, 11330060, 15733928, 1679347, 16927236, 17236799, 1735445, 1979337, 3194209, 6131897, 6378901, 7911016, 8241273
HMR_4630 | 2 H+ + HMG-CoA + 2 NADPH -> (R)-mevalonate + CoA + 2 NADP+ | peroxisome | 1.1.1.34 | HMGCR | 10698924, 11108725, 12454262, 3745272, 3883347
Mevalonate Kinase (ATP) | (R)-mevalonate + ATP -> ADP + H+ + (R)-5-phosphomevalonate | peroxisome | 2.7.1.36 | MVK | 11111079
Phosphomevalonate Kinase | ATP + (R)-5-phosphomevalonate -> ADP + (R)-5-diphosphomevalonate | peroxisome | 2.7.4.2 | PMVK | 11111079
Diphosphomevalonate Decarboxylase | ATP + (R)-5-diphosphomevalonate -> ADP + CO2 + isopentenyl-pPP + Pi | peroxisome | 4.1.1.33 | MVD | 8188698
Dimethylallyltranstransferase | isopentenyl-pPP + dimethylallyl-PP -> PPi + geranyl-PP | peroxisome | 2.5.1.1 | FDPS | 8188698
Geranyltranstransferase | isopentenyl-pPP + geranyl-PP -> PPi + farnesyl-PP | peroxisome | 2.5.1.10 | FDPS | 8188698
Isopentenyl-Diphosphate D-Isomerase | isopentenyl-pPP <-> dimethylallyl-PP | peroxisome | 5.3.3.2 | IDI1 | 11111079
Hydroxymethylglutaryl Coenzyme A Lyase | HMG-CoA -> acetyl-CoA + acetoacetate | peroxisome | 4.1.3.4 | HMGCL | 11111079
Squalene Synthase | H+ + NADPH + 2 farnesyl-PP -> NADP+ + 2 PPi + squalene | endoplasmic reticulum | 2.5.1.21 | FDFT1 | 1318747
Squalene Epoxidase, Endoplasmic Reticular (NADP) | H+ + NADPH + O2 + squalene -> H2O + NADP+ + squalene 2,3-oxide | endoplasmic reticulum | 1.14.99.7 | SQLE | 1964954
Lanosterol Synthase | squalene 2,3-oxide -> lanosterol | endoplasmic reticulum | 5.4.99.7 | LSS | 17925399, 17925400, 18830876, 18830877
Lanosterol, NADPH:Oxygen Oxidoreductase (14-Methyl Cleaving) | 2 H+ + 3 NADPH + 3 O2 + lanosterol <-> formate + 4 H2O + 3 NADP+ + 4,4-dimethyl-5alpha-cholesta-8,14,24-trien-3beta-ol | endoplasmic reticulum | 1.14.13.70 | CYP51A1 | 11969204, 7946524
C-14 Sterol Reductase | H+ + NADPH + 4,4-dimethyl-5alpha-cholesta-8,14,24-trien-3beta-ol -> NADP+ + 14-demethyllanosterol | endoplasmic reticulum | 1.3.1.70 | TM7SF2 | 16784888
C-4 Sterol Methyl Oxidase (4, 4-Dimethylzymosterol) | 3 H+ + 3 NADPH + 3 O2 + 14-demethyllanosterol -> 4 H2O + 3 NADP+ + 4alpha-carboxy-4beta-methyl-5alpha-cholesta-8,24-dien-3beta-ol | endoplasmic reticulum | 4.2.1.17 | MSMO1 | -
C-3 Sterol Dehydrogenase (4-Methylzymosterol) | NADP+ + 4alpha-carboxy-4beta-methyl-5alpha-cholesta-8,24-dien-3beta-ol -> CO2 + H+ + NADPH + 3-keto-4-methylzymosterol | endoplasmic reticulum | - | NSDHL | 10710235, 14506130
C-4 Methyl Sterol Oxidase | NADP+ + O2 + 3-keto-4-methylzymosterol -> CO2 + H+ + NADPH + Zymosterol Intermediate 2 | endoplasmic reticulum | - | NSDHL | -
C-3 Sterol Keto Reductase (Zymosterol) | H+ + NADPH + Zymosterol Intermediate 2 -> NADP+ + zymosterol | endoplasmic reticulum | 4.2.1.17 | HSD17B4 | 12829805
3-Beta-Hydroxysteroid-Delta (8), Delta (7)-Isomerase | zymosterol -> 5alpha-cholesta-7,24-dien-3beta-ol | endoplasmic reticulum | 5.3.3.5 | EBP | 10391219
Lathosterol Oxidase | H+ + NADPH + O2 + 5alpha-cholesta-7,24-dien-3beta-ol -> 2 H2O + NADP+ + 7-dehydrodesmosterol | endoplasmic reticulum | 1.3.3.2 | SC5D | 10344195
7-Dehydrocholesterol Reductase | H+ + NADPH + 7-dehydrodesmosterol -> NADP+ + desmosterol | endoplasmic reticulum | 1.3.1.21 | DHCR7 | 9465114
24-Dehydrocholesterol Reductase [Precursor] | FADH2 + desmosterol -> cholesterol + FAD | endoplasmic reticulum | 2.3.1.42 | DHCR24 | 17984220, 19520779, 19520780
Desmosterol Reductase | H+ + NADPH + desmosterol -> cholesterol + NADP+ | endoplasmic reticulum | - | DHCR24 | 17015489, 18216769, 6833883, 11229876
Lanosterol D24-Reductase | NADP+ + lathosterol <-> H+ + NADPH + 5alpha-cholesta-7,24-dien-3beta-ol | endoplasmic reticulum | 1.3.1.72 | DHCR24 | 7946524
Delta24-Sterol Reductase | H+ + NADPH + zymosterol <-> NADP+ + cholestenol | endoplasmic reticulum | 1.3.1.72 | DHCR24 | 12162789, 9291139, 9638657
3-Beta-Hydroxysteroid-Delta (8), Delta (7)-Isomerase | cholestenol -> lathosterol | endoplasmic reticulum | 5.3.3.5 | EBP | 10391219
Lathosterol Oxidase | H+ + NADPH + O2 + lathosterol -> 2 H2O + NADP+ + provitamin D3 | endoplasmic reticulum | 1.3.3.2 | SC5D | 10344195
7-Dehydrocholesterol Reductase | H+ + NADPH + provitamin D3 -> cholesterol + NADP+ | endoplasmic reticulum | 1.3.1.21 | DHCR7 | 15670717
5Alpha-Cholest-7-En-3Beta-Ol Delta7-Delta8-Isomerase | lathosterol <-> cholestenol | endoplasmic reticulum | 5.3.3.5 | EBP | 12133002, 4475632, 5810070
C-4 Methyl Sterol Oxidase | NAD+ + O2 + 3-keto-4-methylzymosterol -> CO2 + H+ + NADH + Zymosterol Intermediate 2 | endoplasmic reticulum | - | MSMO1 or NSDHL | -
C-3 Sterol Dehydrogenase (4-Methylzymosterol) | NAD+ + 4alpha-carboxy-4beta-methyl-5alpha-cholesta-8,24-dien-3beta-ol -> CO2 + H+ + NADH + 3-keto-4-methylzymosterol | endoplasmic reticulum | 5.3.3.1 | NSDHL | 12829805
4, 4-Dimethyl-5A-Cholesta-8, 24-Dien-3B-Ol:NADP+ D14-Oxidoreductase | NADP+ + 14-demethyllanosterol <-> H+ + NADPH + 4,4-dimethyl-5alpha-cholesta-8,14,24-trien-3beta-ol | endoplasmic reticulum | 1.3.1.70 | TM7SF2 | 11969204, 7946524
Presqualene Diphosphate:Farnesyl-Diphosphate Farnesyltransferase | H+ + NADPH + presqualene-PP <-> NADP+ + PPi + squalene | endoplasmic reticulum | 2.5.1.21 | FDFT1 | 10449533, 1527001, 7864626, 8509416
Farnesyl-Diphosphate:Farnesyl-Diphosphate Farnesyltransferase | 2 farnesyl-PP <-> PPi + presqualene-PP | endoplasmic reticulum | 2.5.1.21 | FDFT1 | 11108725, 1527001, 17180682, 7864626, 8509416
Delta14-Sterol Reductase | H+ + NADPH + 4,4-Dimethylcholesta-8(9),14-Dien-3Beta-Ol <-> 4,4-dimethyl-5alpha-cholesta-8-en-3-beta-ol + NADP+ | cytosol | 1.3.1.70 | TM7SF2 | 11111101
Hydrolysis of 1-Gamma-Linolenoyl-Cholesterol, Cholesterol-Ester (18:3, Delta 6, 9, 12) | H2O + 1-Gamma-Linolenoyl-Cholesterol, Cholesterol-Ester (18:3, Delta 6, 9, 12) -> cholesterol + gamma-linolenate + H+ | lysosome | 3.1.1.13 | LIPA | 377822
Hydrolysis of 1-Linoleoyl-Cholesterol, Cholesterol-Ester (18:2, Delta 9, 12) | H2O + 1-Linoleoyl-Cholesterol, Cholesterol-Ester (18:2, Delta 9, 12) -> cholesterol + H+ + linoleate | lysosome | 3.1.1.13 | LIPA | 377822
Hydrolysis of 1-Vaccenoyl-Cholesterol, Cholesterol-Ester (18:1, Delta 11) | H2O + 1-Vaccenoyl-Cholesterol, Cholesterol-Ester (18:1, Delta 11) -> cholesterol + cis-vaccenic acid + H+ | lysosome | 3.1.1.13 | LIPA | 377822
Hydrolysis of 1-Timnodnoyl-Cholesterol, Cholesterol-Ester (20:5, Delta 5, 8, 11, 14, 17) | H2O + 1-Timnodnoyl-Cholesterol, Cholesterol-Ester (20:5, Delta 5,8,11,14,17) -> cholesterol + EPA + H+ | lysosome | 3.1.1.13 | LIPA | 377822
Hydrolysis of Cholesteryl Arachidonate, Cholesterol-Ester (20:4, Delta 5, 8, 11, 14) | H2O + Cholesteryl Arachidonate, Cholesterol-Ester (20:4, Delta 5,8,11,14) -> arachidonate + cholesterol + H+ | lysosome | 3.1.1.13 | LIPA | 377822
Hydrolysis of Cholesteryl Docosahexanoate, Cholesterol-Ester (22:6, Delta 4, 7, 10, 13, 16, 19) | H2O + Cholesteryl Docosahexanoate, Cholesterol-Ester (22:6, Delta 4,7,10,13,16,19) -> cholesterol + DHA + H+ | lysosome | 3.1.1.13 | LIPA | 377822

Genes: HMGCS1, MVD, GGPS1, FDPS, DHCR24, AACS, HMGCL, ACAT2, HMGCR, TM7SF2, NSDHL, HSD17B4, MSMO1, DHCR7, EBP, IDI1, LSS, SC5D, MVK, PMVK, SQLE, FDFT1, CYP51A1, LIPA